Exchange and demand reactions in an organism or community that the file does not name
Subsystem of SRR9275192.asm1 (Gibbons-Lab/2021_microbiome_course_data), a genome-scale metabolic model of an organism or community that the file does not name. It holds 228 reactions.

Boundary reactions, cytosol, leaves the system: 2-Octaprenyl-6-hydroxyphenol; P-Cresol; Lipoate (protein bound).
Boundary reactions, extracellular space, both ways: (S)-Propane-1,2-diol; 1,5-Diaminopentane; 2,5-diketo-D-gluconate; 2-Aminoethylphosphonate; 2-Dehydro-D-gluconate; N 2 methyl 3 5 dinitrophenyl 4 methyl 3 5 dinitroaniline; 2 methylpropanoic acid; 2-Phosphoglycolate; N N bis 3 5 dinitrotolyl amine; 3 methylbutanoic acid; 3-Oxoadipate; 4-Aminobutanoate; 4-Amino-5-hydroxymethyl-2-methylpyrimidine; 4-Hydroxy-benzyl alcohol; 4-Hydroxybenzoate; Trans 4 Hydroxy L proline; 5'-deoxyribose; L-alanine-L-glutamate; Alpha L Arabinan; L-Cysteate; 3 hydroxy 5Z 8Z tetradecedienic acid; D-Arabitol; L Arabinitol; Acetoacetate; Acetaldehyde; N-Acetyl-D-glucosamine; N-Acetyl-D-mannosamine; N-Acetylneuraminate; R Acetoin; Acetamide; Adenine; 2-Oxoglutarate; Beta-Alanine; Ala L asp L; Ala L glu L; D-Alanine; L-Alanine; N-Acetyl-D-glucosamine(anhydrous)N-Acetylmuramic acid; L-Arabinose; Alpha-L-Arabinan (3 subunits); Arbutin 6-phosphate; Arbutin; L-Arginine; L-Ascorbate; L-Asparagine; Arsenite; L-Aspartate; Biotin; Benzyl alcohol; Calcium; Cellobiose; Cys Gly; Choline; Choline sulfate; N,N'-diacetylchitobiose; Citrate; Chloride; CO2; Carbon monoxide; Coenzyme A; Co2+; Creatine cytosol; L-Carnitine; Creatinine; Copper; L-Cysteine; Decanoate (n-C10:0); Dextrin; 4,5-dihydroxy-2,3-pentanedione; Deoxyribose; 1-deoxy-D-xylulose; Enterochelin; Ethanolamine; Fe2+; Iron (Fe3+); Fe(III)dicitrate; Ferrypyoverdine P putida KT2440 specific; Fe-enterobactin; Folate; N-Formimidoyl-L-glutamate; D-Fructose; L-fuculose; Sn-Glycero-3-phosphocholine; Sn-Glycero-3-phosphoethanolamine; Glycerophosphoglycerol; Sn-Glycero-3-phospho-1-inositol; Glycerophosphoserine; Beta D-Galactose; D-Galactose; Galactitol; D-Glucosamine; Glycolaldehyde; D-Glucose; Alpha D-glucose; D-Glucarate; L-Glutamine; L-Glutamate; Beta-1,3/1,4-glucan (Barley, n=4, Glc beta1->3,4 Glc); Beta-1,3/1,4-glucan (Barley, n=6, Glc beta1->3,4 Glc); Glutarate; Gly asn L; Gly asp L; Glycine; Gly glu L; Gly pro L C7H12N2O3; D-Glyceraldehyde; Glycine betaine; Glycerol 3-phosphate; Glycerol; Glycolate; Reduced glutathione; Guanine; H2O; Hydrogen sulfide; H+; Bicarbonate; Hexanesulfonate; L-Histidine; Hexanoate (n-C6:0); Hypoxanthine; Isobutanol; Isocitrate; Indole 3 acetaldehyde; L-Isoleucine; Indole 3 acetate; Myo-Inositol; Iron bound extracellular staphyloferrin A; Iron bound extracellular staphyloferrin B; Potassium; Lactose; L-Leucine; Lipoate; Laminaribiose; L-Lysine; D-Malate; L-Malate; Maltose; Maltoheptaose; Maltohexaose; Maltotriose; Maltotetraose; D-Mannose; Mannobiose (beta-1,4); Mannotriose (beta-1,4); Melibiose; Methanol; Met L ala L C8H16N2O3S; D-Methionine; L-Methionine; L methionine R oxide.
Boundary reactions, extracellular space, both ways: L Methionine S oxide; L-methionine-R-sulfoxide; L-Methionine Sulfoxide; Magnesium; S-Methyl-L-methionine; Manganese; D-Mannitol 1-phosphate; D-Mannitol; Molybdate; Methanesulfonate; Nicotinamide; Ammonium; Nitrite; Nitrate; O2; Octanoate (n-C8:0); Ornithine; Oxalate; Phenylacetaldehyde; Phenylethyl alcohol; Phenethylamine; L-Phenylalanine; Protoheme; Phosphate; Propionate (n-C3:0); Propanoyl phosphate; Diphosphate; L-Proline; Proline-histidine-glutamine tripeptide; Putrescine; Pyoverdine P putida specific; Raffinose; Ribitol; D-Ribose; Riboflavin C17H20N4O6; L-Rhamnose; Sulfur; Salmochelin-S4; Salmochelin-S4-Fe-III; D-Sorbitol; Selenate; D-Serine; L-Serine; Serine-glutamine-glycine tripeptide; Shikimate; Selenite; Sulfite; Sulfate; Spermidine; Staphyloferrin A; Staphyloferrin B; Succinate; Sucrose; L-tartrate; Taurine; Tetrathionate; Thiamin; L-Threonine; 2 4 6 Trinitrotoluene; Trehalose; L-Tryptophan; Thiosulfate; L-Tyrosine; Undecaprenyl diphosphate; Undecaprenyl phosphate; Uracil; Urate; Urea; L-Valine; Xanthine; Xylotriose; D-Xylose; Xylan (4 backbone units, 1 glcur side chain); Xylobiose; Zinc.